One subsystem of SRR9274703.asm1 (Gibbons-Lab/2021_microbiome_course_data), a genome-scale metabolic model of an organism or community that the file does not name: 4 reactions and 1 gene.
The model file names no subsystems; reactions are grouped by the subsystem or pathway that their identifiers have in BiGG, VMH, KEGG or MetaCyc, so a group may be only a fragment of its pathway.

1. Hydroxymethylglutaryl CoA reductase, EC 1.1.1.34
   CoA + R Mevalonate + 2 NADP+ ⇌ 2 H+ + Hydroxymethylglutaryl CoA + 2 NADPH  (cytosol)

2. Mevalonate kinase  atp, EC 2.7.1.36
   ATP + R Mevalonate → R 5 Phosphomevalonate + ADP + H+  (cytosol)
   Genes: k141_76_18

3. Phosphomevalonate kinase, EC 2.7.4.2
   R 5 Phosphomevalonate + ATP → R 5 Diphosphomevalonate + ADP  (cytosol)

4. Diphosphomevalonate decarboxylase, EC 4.1.1.33
   R 5 Diphosphomevalonate + ATP → ADP + CO2 + Isopentenyl diphosphate + Phosphate  (cytosol)

Subsystem: Sterol Biosynthesis